One subsystem of AGORA 1.03 Mobiluncus curtisii ATCC 43063, a genome-scale metabolic model of Mobiluncus curtisii ATCC 43063: 133 reactions and 15 genes.

reaction | equation | compartment | EC | gene rule | PMID
anteisopentadecanoyl-1-acylglycerol-3-phosphate O-acyltransferase | 1-anteisopentadecanoyl-sn-glycerol 3-phosphate (12-methyl-tetradecanoyl, anteiso-C15) + fa4coa,Anteiso-C15:0 CoA Anteisopentadecanoyl-CoA -> CoA + H+ + 1,2-dianteisopentadecanoyl-sn-glycerol 3-phosphate (12-methyl-tetradecanoyl, anteiso-C15) | cytosol | - | g.2215.peg.225 or g.2215.peg.171 | -
anteisopentadecanoyl-phosphatidate cytidylyltransferase | CTP + H+ + 1,2-dianteisopentadecanoyl-sn-glycerol 3-phosphate (12-methyl-tetradecanoyl, anteiso-C15) -> CDP-1,2-dianteisopentadecanoylglycerol (12-methyl-tetradecanoyl, anteiso-C15) + Diphosphate | cytosol | - | g.2215.peg.177 | -
anteisopentadecanoyl-CDPdiacylglycerolsn-glycerol-3-phosphate 3-phosphatidyltransferase | CDP-1,2-dianteisopentadecanoylglycerol (12-methyl-tetradecanoyl, anteiso-C15) + Glycerol 3-phosphate -> CMP + H+ + Phosphatidylglycerophosphate (12-methyl-tetradecanoyl, anteiso-C15) | cytosol | - | g.2215.peg.507 | -
isotetradecanoyl-1-acylglycerol-3-phosphate O-acyltransferase | 1-isotetradecanoyl-sn-glycerol 3-phosphate (12-methyl-tridecanoyl, iso-C14) + fa1coa,Iso-C14:0 CoA Isotetradecanoyl-CoA -> CoA + H+ + 1,2-diisotetradecanoyl-sn-glycerol 3-phosphate (12-methyl-tridecanoyl, iso-C14) | cytosol | - | g.2215.peg.171 or g.2215.peg.225 | -
isotetradecanoyl-phosphatidate cytidylyltransferase | CTP + H+ + 1,2-diisotetradecanoyl-sn-glycerol 3-phosphate (12-methyl-tridecanoyl, iso-C14) -> CDP-1,2-diisotetradecanoylglycerol (12-methyl-tridecanoyl, iso-C14) + Diphosphate | cytosol | - | g.2215.peg.177 | -
isotetradecanoyl-CDPdiacylglycerolsn-glycerol-3-phosphate 3-phosphatidyltransferase | CDP-1,2-diisotetradecanoylglycerol (12-methyl-tridecanoyl, iso-C14) + Glycerol 3-phosphate -> CMP + H+ + Phosphatidylglycerophosphate (12-methyltridecanoyl, iso-C14) | cytosol | - | g.2215.peg.507 | -
isopentadecanoyl-1-acylglycerol-3-phosphate O-acyltransferase | 1-isopentadecanoyl-sn-glycerol 3-phosphate (13-methyl-tetradecanoyl, iso-C15) + fa3coa,Iso-C15:0 CoA Isopentadecanoyl-CoA -> CoA + H+ + 1,2-diisopentadecanoyl-sn-glycerol 3-phosphate (13-methyl-tetradecanoyl, iso-C15) | cytosol | - | g.2215.peg.225 or g.2215.peg.171 | -
isopentadecanoyl-phosphatidate cytidylyltransferase | CTP + H+ + 1,2-diisopentadecanoyl-sn-glycerol 3-phosphate (13-methyl-tetradecanoyl, iso-C15) -> CDP-1,2-diisopentadecanoylglycerol (13-methyl-tetradecanoyl, iso-C15) + Diphosphate | cytosol | - | g.2215.peg.177 | -
isopentadecanoyl-CDPdiacylglycerolsn-glycerol-3-phosphate 3-phosphatidyltransferase | CDP-1,2-diisopentadecanoylglycerol (13-methyl-tetradecanoyl, iso-C15) + Glycerol 3-phosphate -> CMP + H+ + Phosphatidylglycerophosphate (13-methyltetradecanoyl, iso-C15) | cytosol | - | g.2215.peg.507 | -
isohexadecanoyl-1-acylglycerol-3-phosphate O-acyltransferase | 1-isohexadecanoyl-sn-glycerol 3-phosphate (14-methyl-pentadecanoyl, iso-C16) + fa6coa,Iso-C16:0 CoA Isohexadecanoyl-CoA -> CoA + H+ + 1,2-diisohexadecanoyl-sn-glycerol 3-phosphate (14-methyl-pentadecanoyl, iso-C16) | cytosol | - | g.2215.peg.171 or g.2215.peg.225 | -
isohexadecanoyl-phosphatidate cytidylyltransferase | CTP + H+ + 1,2-diisohexadecanoyl-sn-glycerol 3-phosphate (14-methyl-pentadecanoyl, iso-C16) -> CDP-1,2-diisohexadecanoylglycerol (14-methyl-pentadecanoyl, iso-C16) + Diphosphate | cytosol | - | g.2215.peg.177 | -
isohexadecanoyl-CDPdiacylglycerolsn-glycerol-3-phosphate 3-phosphatidyltransferase | CDP-1,2-diisohexadecanoylglycerol (14-methyl-pentadecanoyl, iso-C16) + Glycerol 3-phosphate -> CMP + H+ + Phosphatidylglycerophosphate (14-methylpentadecanoyl, iso-C16) | cytosol | - | g.2215.peg.507 | -
1-tetradecanoyl-sn-glycerol 3-phosphate O-acyltransferase (n-C12:0) | 1-acyl-sn-glycerol 3-phosphate(2-) + Dodecanoyl-ACP (n-C12:0ACP) -> acyl carrier protein + 1,2-didodecanoyl-sn-glycerol 3-phosphate | cytosol | 2.3.1.51 | g.2215.peg.171 or g.2215.peg.225 | -
2-methylbutanoyl-CoA[acyl-carrier-protein] transferase | 2-methylbutanoyl-CoA(4-) + acyl carrier protein <-> 2-methylbutanoyl-ACP,2-methylbutyryl-ACP + CoA | cytosol | - | unknown gene | -
14-methyl-hexa-decanoyl-ACP[acyl-carrier-protein] transferase | 14-methyl-hexa-decanoyl-ACP + CoA <-> acyl carrier protein + fa12coa,Anteiso-C17:0 CoA Anteisoheptadecanoyl-CoA | cytosol | - | unknown gene | -
15-methyl-hexa-decanoyl-ACP[acyl-carrier-protein] transferase | 15-methyl-hexa-decanoyl-ACP + CoA <-> acyl carrier protein + fa11coa, Iso-C17:0 CoA Isoheptadecanoyl-CoA | cytosol | - | unknown gene | -
3-methylbutanoyl-CoA[acyl-carrier-protein] transferase | acyl carrier protein + Isovaleryl-CoA <-> 3-methylbutanoyl-ACP,isovaleryl-ACP + CoA | cytosol | - | unknown gene | -
hexadecanoyl-ACP[acyl-carrier-protein] transferase | CoA + Palmitoyl-ACP (n-C16:0ACP) <-> acyl carrier protein + Palmitoyl-CoA (n-C16:0CoA) | cytosol | - | - | -
stearyl-ACP[acyl-carrier-protein] transferase | CoA + Octadecanoyl-ACP (n-C18:0ACP) <-> acyl carrier protein + Stearoyl-CoA (n-C18:0CoA) | cytosol | - | - | -
tetradecanoyl-ACP[acyl-carrier-protein] transferase | CoA + Myristoyl-ACP (n-C14:0ACP) <-> acyl carrier protein + Tetradecanoyl-CoA (n-C14:0CoA) | cytosol | - | unknown gene | -
myristoyl-1-acylglycerol-3-phosphate O-acyltransferase | 1-tetradecanoyl-sn-glycerol 3-phosphate + Tetradecanoyl-CoA (n-C14:0CoA) -> CoA + 1,2-ditetradecanoyl-sn-glycerol 3-phosphate | cytosol | - | g.2215.peg.225 or g.2215.peg.171 | -
CDP-diacylglycerol synthetase (n-C14:0) | CTP + H+ + 1,2-ditetradecanoyl-sn-glycerol 3-phosphate -> CDP-1,2-ditetradecanoylglycerol + Diphosphate | cytosol | 2.7.7.41 | g.2215.peg.177 | -
Phosphatidylglycerol synthase (n-C14:0) | CDP-1,2-ditetradecanoylglycerol + Glycerol 3-phosphate -> CMP + H+ + Phosphatidylglycerophosphate (ditetradecanoyl, n-C14:0) | cytosol | - | g.2215.peg.507 | -
Phosphatidylserine syntase (n-C14:0) | CDP-1,2-ditetradecanoylglycerol + L-serine -> CMP + H+ + phosphatidylserine (ditetradecanoyl, n-C14:0) | cytosol | - | - | -
Phosphatidylserine decarboxylase (n-C14:0) | H+ + phosphatidylserine (ditetradecanoyl, n-C14:0) -> CO2 + phosphatidylethanolamine (ditetradecanoyl, n-C14:0) | cytosol | - | - | -
stearoyl-1-acylglycerol-3-phosphate O-acyltransferase | 1-octadecanoyl-sn-glycerol 3-phosphate + Stearoyl-CoA (n-C18:0CoA) -> CoA + 1,2-dioctadecanoyl-sn-glycerol 3-phosphate | cytosol | - | g.2215.peg.171 or g.2215.peg.225 | -
CDP-diacylglycerol synthetase (n-C18:0) | CTP + H+ + 1,2-dioctadecanoyl-sn-glycerol 3-phosphate -> CDP-1,2-dioctadecanoylglycerol + Diphosphate | cytosol | 2.7.7.41 | g.2215.peg.177 | -
Phosphatidylglycerol synthase (n-C18:0) | CDP-1,2-dioctadecanoylglycerol + Glycerol 3-phosphate -> CMP + H+ + Phosphatidylglycerophosphate (dioctadecanoyl, n-C18:0) | cytosol | 2.7.8.5 | g.2215.peg.507 | -
phosphatidylglycerol phosphate phosphatase (n-C18:0) | H2O + Phosphatidylglycerophosphate (dioctadecanoyl, n-C18:0) -> Phosphatidylglycerol (dioctadecanoyl, n-C18:0) + phosphate | cytosol | 3.1.3.27 | unknown gene | -
stearoyl-cardiolipin synthase | 2 Phosphatidylglycerol (dioctadecanoyl, n-C18:0) <-> cardiolipin (tetraoctadecanoyl, n-C18:0) + Glycerol | cytosol | - | g.2215.peg.1621 | -
myristoyl-cardiolipin synthase | 2 Phosphatidylglycerol (ditetradecanoyl, n-C14:0) <-> cardiolipin (tetratetradecanoyl, n-C14:0) + Glycerol | cytosol | - | g.2215.peg.1621 | -
palmitoyl-cardiolipin synthase | 2 Phosphatidylglycerol (dihexadecanoyl, n-C16:0) <-> cardiolipin (tetrahexadecanoyl, n-C16:0) + Glycerol | cytosol | - | g.2215.peg.1621 | -
anteisopentadecanoyl-cardiolipin synthase | 2 Phosphatidylglycerol (12-methyl-tetradecanoyl, anteiso-C15) <-> cardiolipin (12-methyl-tetradecanoyl, anteiso-C15) + Glycerol | cytosol | - | g.2215.peg.1621 | -
anteisoheptadecanoyl-cardiolipin synthase | 2 Phosphatidylglycerol (14-methyl-hexadecanoyl, anteiso-C17) <-> cardiolipin (14-methyl-hexadecanoyl, anteiso-C17) + Glycerol | cytosol | - | g.2215.peg.1621 | -
isotetradecanoyl-cardiolipin synthase | 2 Phosphatidylglycerol (12-methyltridecanoyl, iso-C14) <-> cardiolipin (12-methyl-tridecanoyl, iso-C14) + Glycerol | cytosol | - | g.2215.peg.1621 | -
isopentadecanoyl-cardiolipin synthase | 2 Phosphatidylglycerol (13-methyltetradecanoyl, iso-C15) <-> cardiolipin (13-methyl-tetradecanoyl, iso-C15) + Glycerol | cytosol | - | g.2215.peg.1621 | -
isohexadecanoyl-cardiolipin synthase | 2 Phosphatidylglycerol (14-methylpentadecanoyl, iso-C16) <-> cardiolipin (14-methyl-pentadecanoyl, iso-C16) + Glycerol | cytosol | - | g.2215.peg.1621 | -
isoheptadecanoyl-cardiolipin synthase | 2 Phosphatidylglycerol (15-methyl-hexadecanoyl, iso-C17) <-> cardiolipin (15-methyl-hexadecanoyl, iso-C17) + Glycerol | cytosol | - | g.2215.peg.1621 | -
Glycerol Kinase | ATP + Glycerol -> ADP + Glycerol 3-phosphate + H+ | cytosol | 2.7.1.30 | g.2215.peg.152 | -
glycerol-3-phosphate acyltransferase (C14:0) | Glycerol 3-phosphate + Myristoyl-ACP (n-C14:0ACP) -> 1-tetradecanoyl-sn-glycerol 3-phosphate + acyl carrier protein | cytosol | 2.3.1.15 | - | -
1-tetradecanoyl-sn-glycerol 3-phosphate O-acyltransferase (n-C14:0) | 1-tetradecanoyl-sn-glycerol 3-phosphate + Myristoyl-ACP (n-C14:0ACP) -> acyl carrier protein + 1,2-ditetradecanoyl-sn-glycerol 3-phosphate | cytosol | 2.3.1.51 | g.2215.peg.225 or g.2215.peg.171 | -
Lysophospholipase L1 (2-acylglycerophosphotidate, n-C14:0) | 1-tetradecanoyl-sn-glycerol 3-phosphate + H2O -> Glycerol 3-phosphate + H+ + tetradecanoate (n-C14:0) | cytosol | - | g.2215.peg.542 | -
glycerol-3-phosphate acyltransferase (C18:0) | Glycerol 3-phosphate + Octadecanoyl-ACP (n-C18:0ACP) -> 1-octadecanoyl-sn-glycerol 3-phosphate + acyl carrier protein | cytosol | 2.3.1.15 | - | -
1-octadecanoyl-sn-glycerol 3-phosphate O-acyltransferase (n-C18:0) | 1-octadecanoyl-sn-glycerol 3-phosphate + Octadecanoyl-ACP (n-C18:0ACP) -> acyl carrier protein + 1,2-dioctadecanoyl-sn-glycerol 3-phosphate | cytosol | 2.3.1.51 | g.2215.peg.225 or g.2215.peg.171 | -
Lysophospholipase L1 (2-acylglycerophosphotidate, n-C18:0) | 1-octadecanoyl-sn-glycerol 3-phosphate + H2O -> Glycerol 3-phosphate + H+ + octadecanoate (n-C18:0) | cytosol | - | g.2215.peg.542 | -
anteisoheptadecanoyl-glycerol-3-phosphate O-acyltransferase | fa12coa,Anteiso-C17:0 CoA Anteisoheptadecanoyl-CoA + Glycerol 3-phosphate -> 1-anteisoheptadecanoyl-sn-glycerol 3-phosphate (14-methyl-hexadecanoyl, anteiso-C17) + CoA | cytosol | - | unknown gene | -
anteisoheptadecanoyl-1-acylglycerol-3-phosphate O-acyltransferase | 1-anteisoheptadecanoyl-sn-glycerol 3-phosphate (14-methyl-hexadecanoyl, anteiso-C17) + fa12coa,Anteiso-C17:0 CoA Anteisoheptadecanoyl-CoA -> CoA + 1,2-dianteisoheptadecanoyl-sn-glycerol 3-phosphate (14-methyl-hexadecanoyl, anteiso-C17) | cytosol | - | g.2215.peg.225 or g.2215.peg.171 | -
anteisoheptadecanoyl-phosphatidate cytidylyltransferase | CTP + H+ + 1,2-dianteisoheptadecanoyl-sn-glycerol 3-phosphate (14-methyl-hexadecanoyl, anteiso-C17) -> CDP-1,2-dianteisoheptadecanoylglycerol (14-methyl-hexadecanoyl, anteiso-C17) + Diphosphate | cytosol | - | g.2215.peg.177 | -
anteisoheptadecanoyl-CDPdiacylglycerolsn-glycerol-3-phosphate 3-phosphatidyltransferase | CDP-1,2-dianteisoheptadecanoylglycerol (14-methyl-hexadecanoyl, anteiso-C17) + Glycerol 3-phosphate -> CMP + H+ + Phosphatidylglycerophosphate (14-methyl-hexadecanoyl, anteiso-C17) | cytosol | - | g.2215.peg.507 | -
anteisoheptadecanoyl-Phosphatidylglycerophosphate phosphohydrolase | H2O + Phosphatidylglycerophosphate (14-methyl-hexadecanoyl, anteiso-C17) -> Phosphatidylglycerol (14-methyl-hexadecanoyl, anteiso-C17) + phosphate | cytosol | - | unknown gene | -
anteisoheptadecanoyl-CDPdiacylglycerol-serine O-phosphatidyltransferase | CDP-1,2-dianteisoheptadecanoylglycerol (14-methyl-hexadecanoyl, anteiso-C17) + L-serine -> CMP + H+ + Phosphatidylserine (14-methyl-hexadecanoyl, anteiso-C17) | cytosol | - | unknown gene | -
anteisoheptadecanoyl-phosphatidylserine decarboxylase | H+ + Phosphatidylserine (14-methyl-hexadecanoyl, anteiso-C17) -> CO2 + Phosphatidylethanolamine (14-methyl-hexadecanoyl, anteiso-C17) | cytosol | - | unknown gene | -
isoheptadecanoyl-glycerol-3-phosphate O-acyltransferase | Glycerol 3-phosphate + fa11coa, Iso-C17:0 CoA Isoheptadecanoyl-CoA -> 1-isoheptadecanoyl-sn-glycerol 3-phosphate (15-methyl-hexadecanoyl, iso-C17) + CoA | cytosol | - | unknown gene | -
isoheptadecanoyl-1-acylglycerol-3-phosphate O-acyltransferase | 1-isoheptadecanoyl-sn-glycerol 3-phosphate (15-methyl-hexadecanoyl, iso-C17) + fa11coa, Iso-C17:0 CoA Isoheptadecanoyl-CoA -> CoA + 1,2-diisoheptadecanoyl-sn-glycerol 3-phosphate (15-methyl-hexadecanoyl, iso-C17) | cytosol | - | g.2215.peg.171 or g.2215.peg.225 | -
isoheptadecanoyl-phosphatidate cytidylyltransferase | CTP + H+ + 1,2-diisoheptadecanoyl-sn-glycerol 3-phosphate (15-methyl-hexadecanoyl, iso-C17) -> CDP-1,2-diisoheptadecanoylglycerol (15-methyl-hexadecanoyl, iso-C17) + Diphosphate | cytosol | - | g.2215.peg.177 | -
isoheptadecanoyl-CDPdiacylglycerolsn-glycerol-3-phosphate 3-phosphatidyltransferase | CDP-1,2-diisoheptadecanoylglycerol (15-methyl-hexadecanoyl, iso-C17) + Glycerol 3-phosphate -> CMP + H+ + Phosphatidylglycerophosphate (15-methyl-hexadecanoyl, iso-C17) | cytosol | - | g.2215.peg.507 | -
isoheptadecanoyl-Phosphatidylglycerophosphate phosphohydrolase | H2O + Phosphatidylglycerophosphate (15-methyl-hexadecanoyl, iso-C17) -> Phosphatidylglycerol (15-methyl-hexadecanoyl, iso-C17) + phosphate | cytosol | - | unknown gene | -
isoheptadecanoyl-CDPdiacylglycerol-serine O-phosphatidyltransferase | CDP-1,2-diisoheptadecanoylglycerol (15-methyl-hexadecanoyl, iso-C17) + L-serine -> CMP + H+ + Phosphatidylserine (15-methyl-hexadecanoyl, iso-C17) | cytosol | - | unknown gene | -
isoheptadecanoyl-phosphatidylserine decarboxylase | H+ + Phosphatidylserine (15-methyl-hexadecanoyl, iso-C17) -> CO2 + Phosphatidylethanolamine (15-methyl-hexadecanoyl, iso-C17) | cytosol | - | unknown gene | -
Glycerol-3-Phosphate Dehydrogenase (NAD) | Glycerol 3-phosphate + NAD+ <-> Dihydroxyacetone phosphate + H+ + NADH | cytosol | 1.1.1.8, 1.1.1.94 | g.2215.peg.1825 or g.2215.peg.1825 | -
glycerol-3-phosphate dehydrogenase (NADP) | Glycerol 3-phosphate + NADP+ <-> Dihydroxyacetone phosphate + H+ + NADPH | cytosol | 1.1.1.94 | g.2215.peg.1825 or g.2215.peg.1825 | -
glycerol-3-phosphate dehydrogenase (ubiquinone-8) | Glycerol 3-phosphate + Ubiquinone-8 -> Dihydroxyacetone phosphate + Ubiquinol-8 | cytosol | - | g.2215.peg.82 and g.2215.peg.603 | -
glycerol-3-phosphate dehydrogenase (menaquinone-8) | Glycerol 3-phosphate + Menaquinone 8 -> Dihydroxyacetone phosphate + Menaquinol 8 | cytosol | - | g.2215.peg.603 and g.2215.peg.82 | -
glycerol-3-phosphate dehydrogenase (demethylmenaquinone-8) | 2-Demethylmenaquinone 8 + Glycerol 3-phosphate -> 2-Demethylmenaquinol 8 + Dihydroxyacetone phosphate | cytosol | 1.1.99.5 | g.2215.peg.603 and g.2215.peg.82 | -
glycerol 3 phosphate dehydrogenase FAD irreversible | FAD + Glycerol 3-phosphate -> Dihydroxyacetone phosphate + FADH2 | cytosol | - | g.2215.peg.603 or g.2215.peg.82 or g.2215.peg.336 | -
Phosphatidylglycerol synthase (n-C12:0) | CDP-1,2-didodecanoylglycerol + Glycerol 3-phosphate -> CMP + H+ + Phosphatidylglycerophosphate (didodecanoyl, n-C12:0) | cytosol | 2.7.8.5 | g.2215.peg.507 | -
Phosphatidylglycerol synthase (n-C14:1) | CDP-1,2-ditetradec-7-enoylglycerol + Glycerol 3-phosphate -> CMP + H+ + Phosphatidylglycerophosphate (ditetradec-7-enoyl, n-C14:1) | cytosol | - | g.2215.peg.507 | -
Phosphatidylglycerol synthase (n-C16:0) | CDP-1,2-dihexadecanoylglycerol + Glycerol 3-phosphate -> CMP + H+ + Phosphatidylglycerophosphate (dihexadecanoyl, n-C16:0) | cytosol | 2.7.8.5 | g.2215.peg.507 | -
Phosphatidylglycerol synthase (n-C16:1) | CDP-1,2-dihexadec-9-enoylglycerol + Glycerol 3-phosphate -> CMP + H+ + Phosphatidylglycerophosphate (dihexadec-9-enoyl, n-C16:1) | cytosol | 2.7.8.5 | g.2215.peg.507 | -
Phosphatidylglycerol synthase (n-C18:1) | CDP-1,2-dioctadec-11-enoylglycerol + Glycerol 3-phosphate -> CMP + H+ + Phosphatidylglycerophosphate (dioctadec-11-enoyl, n-C18:1) | cytosol | 2.7.8.5 | g.2215.peg.507 | -
Phosphatidylserine syntase (n-C18:0) | CDP-1,2-dioctadecanoylglycerol + L-serine -> CMP + H+ + phosphatidylserine (dioctadecanoyl, n-C18:0) | cytosol | 2.7.8.8 | unknown gene | -
Phosphatidylserine decarboxylase (n-C18:0) | H+ + phosphatidylserine (dioctadecanoyl, n-C18:0) -> CO2 + phosphatidylethanolamine (dioctadecanoyl, n-C18:0) | cytosol | 4.1.1.65 | unknown gene | -
palmitoyl-1-acylglycerol-3-phosphate O-acyltransferase | 1-hexadecanoyl-sn-glycerol 3-phosphate + Palmitoyl-CoA (n-C16:0CoA) -> CoA + 1,2-dihexadecanoyl-sn-glycerol 3-phosphate | cytosol | - | g.2215.peg.171 or g.2215.peg.225 | -
CDP-diacylglycerol synthetase (n-C16:0) | CTP + H+ + 1,2-dihexadecanoyl-sn-glycerol 3-phosphate -> CDP-1,2-dihexadecanoylglycerol + Diphosphate | cytosol | 2.7.7.41 | g.2215.peg.177 | -
Phosphatidylserine syntase (n-C16:0) | CDP-1,2-dihexadecanoylglycerol + L-serine -> CMP + H+ + phosphatidylserine (dihexadecanoyl, n-C16:0) | cytosol | 2.7.8.8 | - | -
Phosphatidylserine decarboxylase (n-C16:0) | H+ + phosphatidylserine (dihexadecanoyl, n-C16:0) -> CO2 + phosphatidylethanolamine (dihexadecanoyl, n-C16:0) | cytosol | 4.1.1.65 | - | -
CDP-diacylglycerol synthetase (n-C12:0) | CTP + H+ + 1,2-didodecanoyl-sn-glycerol 3-phosphate -> CDP-1,2-didodecanoylglycerol + Diphosphate | cytosol | 2.7.7.41 | g.2215.peg.177 | -
Phosphatidylserine syntase (n-C12:0) | CDP-1,2-didodecanoylglycerol + L-serine -> CMP + H+ + phosphatidylserine (didodecanoyl, n-C12:0) | cytosol | 2.7.8.8 | - | -
Phosphatidylserine decarboxylase (n-C12:0) | H+ + phosphatidylserine (didodecanoyl, n-C12:0) -> CO2 + phosphatidylethanolamine (didodecanoyl, n-C12:0) | cytosol | 4.1.1.65 | - | -
1-tetradec-7-enoyl-sn-glycerol 3-phosphate O-acyltransferase (n-C14:1) | 1-tetradec-7-enoyl-sn-glycerol 3-phosphate + cis-tetradec-7-enoyl-[acyl-carrier protein] (n-C14:1) -> acyl carrier protein + 1,2-ditetradec-7-enoyl-sn-glycerol 3-phosphate | cytosol | 2.3.1.51 | g.2215.peg.171 or g.2215.peg.225 | -
CDP-diacylglycerol synthetase (n-C14:1) | CTP + H+ + 1,2-ditetradec-7-enoyl-sn-glycerol 3-phosphate -> CDP-1,2-ditetradec-7-enoylglycerol + Diphosphate | cytosol | 2.7.7.41 | g.2215.peg.177 | -
1-hexadecanoyl-sn-glycerol 3-phosphate O-acyltransferase (n-C16:0) | 1-hexadecanoyl-sn-glycerol 3-phosphate + Palmitoyl-ACP (n-C16:0ACP) -> acyl carrier protein + 1,2-dihexadecanoyl-sn-glycerol 3-phosphate | cytosol | 2.3.1.51 | g.2215.peg.171 or g.2215.peg.225 | -
1-hexadec-7-enoyl-sn-glycerol 3-phosphate O-acyltransferase (n-C16:1) | 1-hexadec-9-enoyl-sn-glycerol 3-phosphate + cis-hexadec-9-enoyl-[acyl-carrier protein] (n-C16:1) -> acyl carrier protein + 1,2-dihexadec-9-enoyl-sn-glycerol 3-phosphate | cytosol | 2.3.1.51 | g.2215.peg.171 or g.2215.peg.225 | -
CDP-diacylglycerol synthetase (n-C16:1) | CTP + H+ + 1,2-dihexadec-9-enoyl-sn-glycerol 3-phosphate -> CDP-1,2-dihexadec-9-enoylglycerol + Diphosphate | cytosol | 2.7.7.41 | g.2215.peg.177 | -
1-octadec-7-enoyl-sn-glycerol 3-phosphate O-acyltransferase (n-C18:1) | 1-octadec-11-enoyl-sn-glycerol 3-phosphate + cis-octadec-11-enoyl-[acyl-carrier protein] (n-C18:1) -> acyl carrier protein + 1,2-dioctadec-11-enoyl-sn-glycerol 3-phosphate | cytosol | 2.3.1.51 | g.2215.peg.225 or g.2215.peg.171 | -
CDP-diacylglycerol synthetase (n-C18:1) | CTP + H+ + 1,2-dioctadec-11-enoyl-sn-glycerol 3-phosphate -> CDP-1,2-dioctadec-11-enoylglycerol + Diphosphate | cytosol | 2.7.7.41 | g.2215.peg.177 | -
Phosphatidylserine syntase (n-C18:1) | CDP-1,2-dioctadec-11-enoylglycerol + L-serine -> CMP + H+ + phosphatidylserine (dioctadec-11-enoyl, n-C18:1) | cytosol | 2.7.8.8 | - | -
Phosphatidylserine decarboxylase (n-C18:1) | H+ + phosphatidylserine (dioctadec-11-enoyl, n-C18:1) -> CO2 + phosphatidylethanolamine (dioctadec-11-enoyl, n-C18:1) | cytosol | 4.1.1.65 | - | -
apolipoprotein N acyl transferase | Acetyl-CoA + H2O + 2,3,4,5-Tetrahydrodipicolinate <-> N Acetyl L 2 amino 6 oxopimelate + CoA | cytosol | - | g.2215.peg.865 | -
Glycerophosphodiester Phosphodiesterase (Glycerophosphocholine) | sn-Glycero-3-phosphocholine + H2O -> Choline + Glycerol 3-phosphate + H+ | cytosol | 3.1.4.2, 3.1.4.46 | g.2215.peg.1097 or g.2215.peg.1808 | -
Lysophospholipase L1 (2-acylglycerophosphotidate, n-C12:0) | 1-acyl-sn-glycerol 3-phosphate(2-) + H2O -> laurate + Glycerol 3-phosphate + H+ | cytosol | - | g.2215.peg.542 | -
Lysophospholipase L1 (2-acylglycerophosphotidate, n-C14:1) | 1-tetradec-7-enoyl-sn-glycerol 3-phosphate + H2O -> Glycerol 3-phosphate + H+ + tetradecenoate (n-C14:1) | cytosol | - | g.2215.peg.542 | -
Lysophospholipase L1 (2-acylglycerophosphotidate, n-C16:0) | 1-hexadecanoyl-sn-glycerol 3-phosphate + H2O -> Glycerol 3-phosphate + H+ + Hexadecanoate (n-C16:0) | cytosol | - | g.2215.peg.542 | -
Lysophospholipase L1 (2-acylglycerophosphotidate, n-C16:1) | 1-hexadec-9-enoyl-sn-glycerol 3-phosphate + H2O -> Glycerol 3-phosphate + H+ + Hexadecenoate (n-C16:1) | cytosol | - | g.2215.peg.542 | -
Lysophospholipase L1 (2-acylglycerophosphotidate, n-C18:1) | 1-octadec-11-enoyl-sn-glycerol 3-phosphate + H2O -> Glycerol 3-phosphate + H+ + octadecenoate (n-C18:1) | cytosol | - | g.2215.peg.542 | -
Lysophospholipase L1 (2-acylglycerophosphoethanolamine, n-C12:0) | 1-Acyl-sn-glycero-3-phosphoethanolamine (n-C12:0) + H2O -> laurate + sn-Glycero-3-phosphoethanolamine + H+ | cytosol | - | g.2215.peg.542 | -
Glycerophosphodiester phosphodiesterase (Glycerophosphoethanolamine) | sn-Glycero-3-phosphoethanolamine + H2O -> Ethanolamine + Glycerol 3-phosphate + H+ | cytosol | 3.1.4.2, 3.1.4.46 | g.2215.peg.1097 or g.2215.peg.1808 | -
Lysophospholipase L1 (2-acylglycerophosphoethanolamine, n-C14:0) | 1-Acyl-sn-glycero-3-phosphoethanolamine (n-C14:0) + H2O -> sn-Glycero-3-phosphoethanolamine + H+ + tetradecanoate (n-C14:0) | cytosol | - | g.2215.peg.542 | -
Lysophospholipase L1 (2-acylglycerophosphoethanolamine, n-C14:1) | 1-Acyl-sn-glycero-3-phosphoethanolamine (n-C14:1) + H2O -> sn-Glycero-3-phosphoethanolamine + H+ + tetradecenoate (n-C14:1) | cytosol | - | g.2215.peg.542 | -
Lysophospholipase L1 (2-acylglycerophosphoethanolamine, n-C16:0) | 1-Acyl-sn-glycero-3-phosphoethanolamine (n-C16:0) + H2O -> sn-Glycero-3-phosphoethanolamine + H+ + Hexadecanoate (n-C16:0) | cytosol | - | g.2215.peg.542 | -
Lysophospholipase L1 (2-acylglycerophosphoethanolamine, n-C16:1) | 1-Acyl-sn-glycero-3-phosphoethanolamine (n-C16:1) + H2O -> sn-Glycero-3-phosphoethanolamine + H+ + Hexadecenoate (n-C16:1) | cytosol | - | g.2215.peg.542 | -
Lysophospholipase L1 (2-acylglycerophosphoethanolamine, n-C18:0) | 1-Acyl-sn-glycero-3-phosphoethanolamine (n-C18:0) + H2O -> sn-Glycero-3-phosphoethanolamine + H+ + octadecanoate (n-C18:0) | cytosol | - | g.2215.peg.542 | -
Lysophospholipase L1 (2-acylglycerophosphoethanolamine, n-C18:1) | 1-Acyl-sn-glycero-3-phosphoethanolamine (n-C18:1) + H2O -> sn-Glycero-3-phosphoethanolamine + H+ + octadecenoate (n-C18:1) | cytosol | - | g.2215.peg.542 | -
Lysophospholipase L1 (2-acylglycerophosphoglycerol, n-C12:0) | 1-Acyl-sn-glycero-3-phosphoglycerol (n-C12:0) + H2O -> laurate + Glycerophosphoglycerol + H+ | cytosol | - | g.2215.peg.542 | -
Glycerophosphodiester phosphodiesterase (Glycerophosphoglycerol) | Glycerophosphoglycerol + H2O -> Glycerol 3-phosphate + Glycerol + H+ | cytosol | 3.1.4.46 | g.2215.peg.1808 or g.2215.peg.1097 | -
Lysophospholipase L1 (2-acylglycerophosphoglycerol, n-C14:0) | 1-Acyl-sn-glycero-3-phosphoglycerol (n-C14:0) + H2O -> Glycerophosphoglycerol + H+ + tetradecanoate (n-C14:0) | cytosol | - | g.2215.peg.542 | -
Lysophospholipase L1 (2-acylglycerophosphoglycerol, n-C14:1) | 1-Acyl-sn-glycero-3-phosphoglycerol (n-C14:1) + H2O -> Glycerophosphoglycerol + H+ + tetradecenoate (n-C14:1) | cytosol | - | g.2215.peg.542 | -
Lysophospholipase L1 (2-acylglycerophosphoglycerol, n-C16:0) | 1-Acyl-sn-glycero-3-phosphoglycerol (n-C16:0) + H2O -> Glycerophosphoglycerol + H+ + Hexadecanoate (n-C16:0) | cytosol | - | g.2215.peg.542 | -
Lysophospholipase L1 (2-acylglycerophosphoglycerol, n-C16:1) | 1-Acyl-sn-glycero-3-phosphoglycerol (n-C16:1) + H2O -> Glycerophosphoglycerol + H+ + Hexadecenoate (n-C16:1) | cytosol | - | g.2215.peg.542 | -
Lysophospholipase L1 (2-acylglycerophosphoglycerol, n-C18:0) | 1-Acyl-sn-glycero-3-phosphoglycerol (n-C18:0) + H2O -> Glycerophosphoglycerol + H+ + octadecanoate (n-C18:0) | cytosol | - | g.2215.peg.542 | -
Lysophospholipase L1 (2-acylglycerophosphoglycerol, n-C18:1) | 1-Acyl-sn-glycero-3-phosphoglycerol (n-C18:1) + H2O -> Glycerophosphoglycerol + H+ + octadecenoate (n-C18:1) | cytosol | - | g.2215.peg.542 | -
Lysophospholipase L2 (2-acylglycerophosphotidate, n-C12:0) | 2-dodecanoyl-sn-glycerol 3-phosphate + H2O -> laurate + Glycerol 3-phosphate + 2 H+ | cytosol | 3.1.1.5 | g.2215.peg.542 | -
Lysophospholipase L2 (2-acylglycerophosphotidate, n-C14:0) | 2-tetradecanoyl-sn-glycerol 3-phosphate + H2O -> Glycerol 3-phosphate + 2 H+ + tetradecanoate (n-C14:0) | cytosol | 3.1.1.5 | g.2215.peg.542 | -
Lysophospholipase L2 (2-acylglycerophosphotidate, n-C14:1) | 2-tetradec-7-enoyl-sn-glycerol 3-phosphate + H2O -> Glycerol 3-phosphate + 2 H+ + tetradecenoate (n-C14:1) | cytosol | 3.1.1.5 | g.2215.peg.542 | -
Lysophospholipase L2 (2-acylglycerophosphotidate, n-C16:0) | 2-hexadecanoyl-sn-glycerol 3-phosphate + H2O -> Glycerol 3-phosphate + 2 H+ + Hexadecanoate (n-C16:0) | cytosol | 3.1.1.5 | g.2215.peg.542 | -
Lysophospholipase L2 (2-acylglycerophosphotidate, n-C16:1) | 2-hexadec-9-enoyl-sn-glycerol 3-phosphate + H2O -> Glycerol 3-phosphate + 2 H+ + Hexadecenoate (n-C16:1) | cytosol | - | g.2215.peg.542 | -
Lysophospholipase L2 (2-acylglycerophosphotidate, n-C18:0) | 2-octadecanoyl-sn-glycerol 3-phosphate + H2O -> Glycerol 3-phosphate + 2 H+ + octadecanoate (n-C18:0) | cytosol | 3.1.1.5 | g.2215.peg.542 | -
Lysophospholipase L2 (2-acylglycerophosphotidate, n-C18:1) | 2-octadec-11-enoyl-sn-glycerol 3-phosphate + H2O -> Glycerol 3-phosphate + 2 H+ + octadecenoate (n-C18:1) | cytosol | - | g.2215.peg.542 | -
Lysophospholipase L2 (2-acylglycerophosphoethanolamine, n-C12:0) | 2-Acyl-sn-glycero-3-phosphoethanolamine (n-C12:0) + H2O -> laurate + sn-Glycero-3-phosphoethanolamine + H+ | cytosol | - | g.2215.peg.542 | -
Lysophospholipase L2 (2-acylglycerophosphoethanolamine, n-C14:0) | 2-Acyl-sn-glycero-3-phosphoethanolamine (n-C14:0) + H2O -> sn-Glycero-3-phosphoethanolamine + H+ + tetradecanoate (n-C14:0) | cytosol | - | g.2215.peg.542 | -
Lysophospholipase L2 (2-acylglycerophosphoethanolamine, n-C14:1) | 2-Acyl-sn-glycero-3-phosphoethanolamine (n-C14:1) + H2O -> sn-Glycero-3-phosphoethanolamine + H+ + tetradecenoate (n-C14:1) | cytosol | - | g.2215.peg.542 | -
Lysophospholipase L2 (2-acylglycerophosphoethanolamine, n-C16:0) | 2-Acyl-sn-glycero-3-phosphoethanolamine (n-C16:0) + H2O -> sn-Glycero-3-phosphoethanolamine + H+ + Hexadecanoate (n-C16:0) | cytosol | 3.1.1.5 | g.2215.peg.542 | -
Lysophospholipase L2 (2-acylglycerophosphoethanolamine, n-C16:1) | 2-Acyl-sn-glycero-3-phosphoethanolamine (n-C16:1) + H2O -> sn-Glycero-3-phosphoethanolamine + H+ + Hexadecenoate (n-C16:1) | cytosol | - | g.2215.peg.542 | -
Lysophospholipase L2 (2-acylglycerophosphoethanolamine, n-C18:0) | 2-Acyl-sn-glycero-3-phosphoethanolamine (n-C18:0) + H2O -> sn-Glycero-3-phosphoethanolamine + H+ + octadecanoate (n-C18:0) | cytosol | 3.1.1.5 | g.2215.peg.542 | -
Lysophospholipase L2 (2-acylglycerophosphoethanolamine, n-C18:1) | 2-Acyl-sn-glycero-3-phosphoethanolamine (n-C18:1) + H2O -> sn-Glycero-3-phosphoethanolamine + H+ + octadecenoate (n-C18:1) | cytosol | - | g.2215.peg.542 | -
Lysophospholipase L2 (2-acylglycerophosphoglycerol, n-C12:0) | 2-Acyl-sn-glycero-3-phosphoglycerol (n-C12:0) + H2O -> laurate + Glycerophosphoglycerol + H+ | cytosol | - | g.2215.peg.542 | -
Lysophospholipase L2 (2-acylglycerophosphoglycerol, n-C14:0) | 2-Acyl-sn-glycero-3-phosphoglycerol (n-C14:0) + H2O -> Glycerophosphoglycerol + H+ + tetradecanoate (n-C14:0) | cytosol | - | g.2215.peg.542 | -
Lysophospholipase L2 (2-acylglycerophosphoglycerol, n-C14:1) | 2-Acyl-sn-glycero-3-phosphoglycerol (n-C14:1) + H2O -> Glycerophosphoglycerol + H+ + tetradecenoate (n-C14:1) | cytosol | - | g.2215.peg.542 | -
Lysophospholipase L2 (2-acylglycerophosphoglycerol, n-C16:0) | 2-Acyl-sn-glycero-3-phosphoglycerol (n-C16:0) + H2O -> Glycerophosphoglycerol + H+ + Hexadecanoate (n-C16:0) | cytosol | - | g.2215.peg.542 | -
Lysophospholipase L2 (2-acylglycerophosphoglycerol, n-C16:1) | 2-Acyl-sn-glycero-3-phosphoglycerol (n-C16:1) + H2O -> Glycerophosphoglycerol + H+ + Hexadecenoate (n-C16:1) | cytosol | - | g.2215.peg.542 | -
Lysophospholipase L2 (2-acylglycerophosphoglycerol, n-C18:0) | 2-Acyl-sn-glycero-3-phosphoglycerol (n-C18:0) + H2O -> Glycerophosphoglycerol + H+ + octadecanoate (n-C18:0) | cytosol | - | g.2215.peg.542 | -
Lysophospholipase L2 (2-acylglycerophosphoglycerol, n-C18:1) | 2-Acyl-sn-glycero-3-phosphoglycerol (n-C18:1) + H2O -> Glycerophosphoglycerol + H+ + octadecenoate (n-C18:1) | cytosol | - | g.2215.peg.542 | -
Phosphoethanolamine Cytidyltransferase | CTP + O-phosphonatoethanaminium(1-) + H+ -> CDP-ethanolamine(1-) + Diphosphate | cytosol | 2.7.7.14 | g.2215.peg.662 | -

Genes: g.2215.peg.225, g.2215.peg.171, g.2215.peg.865, g.2215.peg.1621, g.2215.peg.177, g.2215.peg.1825, g.2215.peg.82, g.2215.peg.603, g.2215.peg.336, g.2215.peg.152, g.2215.peg.1097, g.2215.peg.1808, g.2215.peg.542, g.2215.peg.662, g.2215.peg.507

Subsystem: Glycerophospholipid metabolism